AGORA 1.03 Bacteroides sp. 20_3: Exchange/demand reaction
Organism: Bacteroides sp. 20_3
103 reactions and 113 genes.

- ATP + H2O -> ADP + H+ + phosphate in the cytosol. Demand for ATP, Cytosolic, no gene assigned.
- -> DNA replication in the cytosol. DNA replication, encoded by 469591.4.peg.1171 or (469591.4.peg.1365 and 469591.4.peg.1502 and 469591.4.peg.4103) or 469591.4.peg.1729 or 469591.4.peg.1788 or (469591.4.peg.1937 and 469591.4.peg.3964) or 469591.4.peg.2004 or 469591.4.peg.218 or 469591.4.peg.2468 or 469591.4.peg.2644 or 469591.4.peg.2669 or 469591.4.peg.2888 or 469591.4.peg.2993 or 469591.4.peg.3098 or 469591.4.peg.3831 or 469591.4.peg.3866 or 469591.4.peg.4015 or (469591.4.peg.403 and 469591.4.peg.4290) or 469591.4.peg.4071 or (469591.4.peg.4087 and 469591.4.peg.4815 and 469591.4.peg.4922) or 469591.4.peg.4403 or 469591.4.peg.4784 or 469591.4.peg.4915 or 469591.4.peg.536 or 469591.4.peg.621 or 469591.4.peg.667.
- -> Protein biosynthesis in the cytosol. Protein biosynthesis, encoded by 469591.4.peg.1037 and 469591.4.peg.1066 and 469591.4.peg.1247 and 469591.4.peg.1248 and 469591.4.peg.1360 and 469591.4.peg.1361 and 469591.4.peg.1362 and 469591.4.peg.1542 and 469591.4.peg.1583 and 469591.4.peg.1891 and 469591.4.peg.2299 and 469591.4.peg.2302 and 469591.4.peg.2536 and 469591.4.peg.2831 and 469591.4.peg.2930 and 469591.4.peg.3100 and 469591.4.peg.3101 and 469591.4.peg.3127 and 469591.4.peg.3128 and 469591.4.peg.3130 and 469591.4.peg.3337 and 469591.4.peg.3505 and 469591.4.peg.3573 and 469591.4.peg.3669 and 469591.4.peg.41 and 469591.4.peg.4245 and 469591.4.peg.4379 and 469591.4.peg.4380 and 469591.4.peg.4381 and 469591.4.peg.4389 and 469591.4.peg.4400 and 469591.4.peg.4446 and 469591.4.peg.4464 and 469591.4.peg.4466 and 469591.4.peg.4467 and 469591.4.peg.4468 and 469591.4.peg.4469 and 469591.4.peg.4473 and 469591.4.peg.4474 and 469591.4.peg.4475 and 469591.4.peg.4476 and 469591.4.peg.4477 and 469591.4.peg.4478 and 469591.4.peg.4479 and 469591.4.peg.4480 and 469591.4.peg.4481 and 469591.4.peg.4482 and 469591.4.peg.4483 and 469591.4.peg.4484 and 469591.4.peg.4486 and 469591.4.peg.4487 and 469591.4.peg.4488 and 469591.4.peg.4489 and 469591.4.peg.4490 and 469591.4.peg.4491 and 469591.4.peg.4492 and 469591.4.peg.4493 and 469591.4.peg.4494 and 469591.4.peg.4496 and 469591.4.peg.4497 and 469591.4.peg.4562 and 469591.4.peg.4709 and 469591.4.peg.4736 and 469591.4.peg.499 and 469591.4.peg.540 and 469591.4.peg.541 and 469591.4.peg.542 and 469591.4.peg.622 and 469591.4.peg.669 and 469591.4.peg.823 and 469591.4.peg.877 and 469591.4.peg.887.
- -> RNA transcription in the cytosol. RNA transcription, encoded by 469591.4.peg.1300 and 469591.4.peg.2535 and 469591.4.peg.2791 and 469591.4.peg.38 and 469591.4.peg.3933 and 469591.4.peg.4377 and 469591.4.peg.4378 and 469591.4.peg.4465 and 469591.4.peg.4775 and 469591.4.peg.603.
Boundary reactions, cytosol, leaves the system: Protoheme.
Boundary reactions, extracellular space, both ways: 2-Hydroxyphenylacetate; 4-hydroxybenzoate; chenodeoxycholate; acetate; N-acetylneuraminate; Adenosine; Adenosylcobalamin; L-arabinose; Arabinotriose; L-argininium(1+); Arsenobetaine; L-asparagine; calcium(2+); Cob(I)alamin; Cob(II)alamin; Cadmium; Cholate; N,N-diacetylchitobiose; Chloride; carbon dioxide; Co2+; chromate; crotonobetaine; Cu2+; Cytidine; 2-deoxyadenosine; Deoxycytidine; laurate; Dextrin; glycochenodeoxycholate; Deoxyguanosine; Deoxyinosine; Deoxyuridine; Fe2+; Fe3+; Formate; Fumarate; D-Galactose; gamma-butyrobetaine; glycolaldehyde; glycocholate; D-gluconate; Glycine; glycine betaine; Glycerol; Glycyl-L-methionine; proton; Hydrogen; Water; Hexadecanoate (n-C16:0); Hg2+; Inosine; Isobutyrate, 2-Methylpropanoate; Isocaproate; Isovalerate, 3-Methylbutanoate; potassium; (R)-lactate; L-leucine; L-lysinium(1+); mannotriose (beta-1,4); L-methionine; magnesium; Mn2+; Sodium; Nicotinate; Ammonium; Nitrite; Nitrate; O2; octadecanoate (n-C18:0); Ornithine; Lead; Protoheme; hydrogenphosphate; propionate; Diphosphate; L-proline; Putrescine; Pyridoxal; L-Rhamnose; L-serine; sulfate; Spermidine; Stachyose; Succinate; Taurine; taurocholate; taurochenodeoxycholate; L-threonine; Thymidine; tetradecanoate (n-C14:0); Urea; Uridine; L-valine; Xanthine; aldehydo-D-xylose; Zinc.
Boundary reactions, cytosol, both ways: Produced biomass.

Genes: 469591.4.peg.1171, 469591.4.peg.1365, 469591.4.peg.1502, 469591.4.peg.4103, 469591.4.peg.1729, 469591.4.peg.1788, 469591.4.peg.1937, 469591.4.peg.3964, 469591.4.peg.2004, 469591.4.peg.218, 469591.4.peg.2468, 469591.4.peg.2644, 469591.4.peg.2669, 469591.4.peg.2888, 469591.4.peg.2993, 469591.4.peg.3098, 469591.4.peg.3831, 469591.4.peg.3866, 469591.4.peg.4015, 469591.4.peg.403, 469591.4.peg.4290, 469591.4.peg.4071, 469591.4.peg.4087, 469591.4.peg.4815, 469591.4.peg.4922, 469591.4.peg.4403, 469591.4.peg.4784, 469591.4.peg.4915, 469591.4.peg.536, 469591.4.peg.621, 469591.4.peg.667, 469591.4.peg.1037, 469591.4.peg.1066, 469591.4.peg.1247, 469591.4.peg.1248, 469591.4.peg.1360, 469591.4.peg.1361, 469591.4.peg.1362, 469591.4.peg.1542, 469591.4.peg.1583, 469591.4.peg.1891, 469591.4.peg.2299, 469591.4.peg.2302, 469591.4.peg.2536, 469591.4.peg.2831, 469591.4.peg.2930, 469591.4.peg.3100, 469591.4.peg.3101, 469591.4.peg.3127, 469591.4.peg.3128, 469591.4.peg.3130, 469591.4.peg.3337, 469591.4.peg.3505, 469591.4.peg.3573, 469591.4.peg.3669, 469591.4.peg.41, 469591.4.peg.4245, 469591.4.peg.4379, 469591.4.peg.4380, 469591.4.peg.4381, 469591.4.peg.4389, 469591.4.peg.4400, 469591.4.peg.4446, 469591.4.peg.4464, 469591.4.peg.4466, 469591.4.peg.4467, 469591.4.peg.4468, 469591.4.peg.4469, 469591.4.peg.4473, 469591.4.peg.4474, 469591.4.peg.4475, 469591.4.peg.4476, 469591.4.peg.4477, 469591.4.peg.4478, 469591.4.peg.4479, 469591.4.peg.4480, 469591.4.peg.4481, 469591.4.peg.4482, 469591.4.peg.4483, 469591.4.peg.4484, 469591.4.peg.4486, 469591.4.peg.4487, 469591.4.peg.4488, 469591.4.peg.4489, 469591.4.peg.4490, 469591.4.peg.4491, 469591.4.peg.4492, 469591.4.peg.4493, 469591.4.peg.4494, 469591.4.peg.4496, 469591.4.peg.4497, 469591.4.peg.4562, 469591.4.peg.4709, 469591.4.peg.4736, 469591.4.peg.499, 469591.4.peg.540, 469591.4.peg.541, 469591.4.peg.542, 469591.4.peg.622, 469591.4.peg.669, 469591.4.peg.823, 469591.4.peg.877, 469591.4.peg.887, 469591.4.peg.1300, 469591.4.peg.2535, 469591.4.peg.2791, 469591.4.peg.38, 469591.4.peg.3933, 469591.4.peg.4377, 469591.4.peg.4378, 469591.4.peg.4465, 469591.4.peg.4775, 469591.4.peg.603